Arabidopsis_Metabolism (HAHerrmann/CBM_Matlab): photorespiration
Organism: Arabidopsis thaliana
11 reactions and 29 genes.

1. RuBisCO (RBO_h), EC 4.1.1.39
   O2, oxygen + Ribulose 1,5-bisphosphate → 3-Phosphoglycerate + 2-Phosphoglycolate + 2 H+, proton  (chloroplast)
   Genes: 8*(rbcL [ATCG00490]) and 8*(RBCS1B [AT5G38430] or RBCS2B [AT5G38420] or RBCS1A [AT1G67090] or RBCS3B [AT5G38410])

2. PGCA phosphorylase (PGP_h), EC 3.1.3.18
   2-Phosphoglycolate + H2O, water → Glycolate + Orthophosphate  (chloroplast)
   Genes: PGLP1 [AT5G36700] or AT5G36790 or PGLP2 [AT5G47760]

3. Catalase (CAT_p), EC 1.11.1.6
   2 Hydrogen peroxide → 2 H2O, water + O2, oxygen  (peroxisome)
   Genes: 4*(CAT3 [AT1G20620] or CAT1 [AT1G20630] or CAT2 [AT4G35090])

4. GCA oxidase (GCAO_p), EC 1.1.3.15
   O2, oxygen + Glycolate → Glyoxylate + Hydrogen peroxide  (peroxisome)
   Genes: GOX1 [AT3G14420] or GOX2 [AT3G14415] or HAOX2 [AT3G14150] or GOX3 [AT4G18360]

5. Mal dehydrogenase (MalDH1_p), EC 1.1.1.37
   NAD+ + Malate ⇌ NADH + H+, proton + Oxaloacetate  (peroxisome)
   Genes: PMDH1 [AT2G22780] or PMDH2 [AT5G09660]

6. GCEA dehydrogenase (GCEADH_p), EC 1.1.1.29
   H+, proton + Hydroxypyruvate + NADH → Glycerate + NAD+  (peroxisome)
   Genes: HPR [AT1G68010]

7. GCEA kinase (GCEAK_h), EC 2.7.1.31
   ATP + Glycerate → H+, proton + ADP + 3-Phosphoglycerate  (chloroplast)
   Genes: AT1G80380

8. Gly dehydrogenase (GlyDH_m), EC 1.4.4.2
   H+, proton + Glycine + Lipoylprotein → CO2, carbon dioxide + Aminomethyldihydrolipoylprotein  (mitochondrion)
   Genes: 2*(GLDP1 [AT4G33010] or GLDP2 [AT2G26080])

9. Aminomethyltransferase (AMT_m), EC 2.1.2.10
   Aminomethyldihydrolipoylprotein + 5,6,7,8-Tetrahydrofolate → Dihydrolipolprotein + 5,10-Methylenetetrahydrofolate + Ammonia  (mitochondrion)
   Genes: AT1G11860

10. DHL dehydrogenase (DHLDH1_m), EC 1.8.1.4
   Dihydrolipolprotein + NAD+ → NADH + H+, proton + Lipoylprotein  (mitochondrion)
   Genes: 2*(mtLPD1 [AT1G48030] or mtLPD2 [AT3G17240])

11. Gly hydroxymethyltransferase (GlyHMT_m), EC 2.1.2.1
   H2O, water + 5,10-Methylenetetrahydrofolate + Glycine ⇌ Serine + 5,6,7,8-Tetrahydrofolate  (mitochondrion)
   Genes: 4*(SHM1 [AT4G37930] or SHM2 [AT5G26780])

Genes: 8*, rbcL, RBCS1B, RBCS2B, RBCS1A, RBCS3B, PGLP1, AT5G36790, PGLP2, GOX1, GOX2, HAOX2, GOX3, 4*, CAT3, CAT1, CAT2, 2*, GLDP1, GLDP2, AT1G11860, mtLPD1, mtLPD2, SHM1, SHM2, HPR, PMDH1, PMDH2, AT1G80380